Sphingolipid metabolism in Escherichia coli DEC3F
Subsystem of AGORA2 Escherichia coli DEC3F, a genome-scale metabolic model of Escherichia coli DEC3F, version 2.01. It holds 13 reactions and 8 genes.

- N-Acetyl-D-galactosaminyl-1,4-beta-N-acetylneuraminyl-2,3-alpha-D- galactosyl-1,4-beta-D-glucosylceramide + H2O <=> N-acetylneuraminate + GA2 in the cytosol. N-Acetyl-D-galactosaminyl-(N-acetylneuraminyl)-D-galactosyl-D-glucosylceramide Hydrolase, encoded by WP_000871478.1.
- beta-D-Galactosyl-1,4-beta-D-glucosylceramide + N-acetylneuraminate <=> alpha-N-acetylneuraminosyl-(2->3)-beta-D-galactosyl-(1->4)-beta-D-glucosylceramide(1-) + H2O in the cytosol. (N-Acetylneuraminyl)-D-galactosyl-D-glucosylceramide hydrolase, encoded by WP_000871478.1.
- beta-D-Galactosyl-1,4-beta-D-glucosylceramide + H2O <=> D-Galactose + D-glucosyl-N-acylsphingosine in the cytosol. beta-D-Galactosyl-1,4-beta-D-glucosylceramide galactohydrolase, encoded by WP_000177948.1 or BC72_RS21335.
- beta-D-Galactosyl-1,4-beta-D-glucosylceramide + H2O <=> beta D-Galactose + D-glucosyl-N-acylsphingosine in the cytosol. beta-D-Galactosyl-1,4-beta-D-glucosylceramide galactohydrolase, encoded by BC72_RS21335 or WP_000177948.1.
- ceramide 1-phosphate(2-) + H2O => N-acylsphingosine + phosphate in the cytosol. Phosphatidate Phosphatase (EC 3.1.3.4), encoded by WP_001302045.1.
- N-acylsphingosine + Phosphatidylcholine => diglyceride + sphingomyelin betaine in the cytosol. Sphingomyelin Synthase (Homo Sapiens), encoded by WP_000461646.1.
- H2O + sphingomyelin betaine => choline phosphate(1-) + N-acylsphingosine + H+ in the cytosol. Sphingomyelin Phosphodiesterase (EC 3.1.4.12), encoded by BC72_RS23665.
- Phosphodimethylethanolamine + S-Adenosyl-L-methionine <=> S-Adenosyl-L-homocysteine + choline phosphate(1-) in the cytosol. S-Adenosyl-L-Methionine:Phosphodimethylethanolamine N-Methyltransferase (EC 2.1.1.103), encoded by WP_000139119.1.
- N-methylethanolaminium phosphate(1-) + S-Adenosyl-L-methionine <=> Phosphodimethylethanolamine + S-Adenosyl-L-homocysteine + 2 H+ in the cytosol. S-Adenosyl-L-Methionine:Methylethanolamine Phosphate N-Methyltransferase (EC 2.1.1.103), encoded by WP_000139119.1.
- H2O + sphingosine 1-phosphate(1-) => phosphate + sphingosine(1+) in the cytosol. Phosphatidate Phosphatase (EC 3.1.3.4), encoded by WP_001302045.1.
- N-acetylneuraminosyl-D-galactosyl-N-acetyl-D-galactosaminyl-(N-acetylneuraminosyl)-D-galactosyl-D-glucosylceramide dianion + H2O => N-acetylneuraminate + ganglioside GM1 in the cytosol. Sialidase, Cytosol (Neu2), encoded by WP_000871478.1.
- H+ + Palmitoyl-CoA (n-C16:0CoA) + L-serine => (2S)-1-hydroxy-3-oxooctadecan-2-aminium + CO2 + CoA in the cytosol. Serine C-Palmitoyltransferase (EC 2.3.1.50), encoded by WP_000184851.1.
- H2O + (2S,3R)-2-azaniumyl-3-hydroxyoctadecyl phosphate => phosphate + sphinganine(1+) in the cytosol. 3-Sn-Phosphatidate Phosphohydrolase Sphingolipid Metabolism (EC 3.1.3.4), encoded by WP_001302045.1.

Genes: WP_000871478.1, WP_000177948.1, BC72_RS21335, WP_001302045.1, BC72_RS23665, WP_000184851.1, WP_000461646.1, WP_000139119.1